Purine and Pyrimidine Biosynthesis in an organism or community that the file does not name
Subsystem of NT5026 (franciscozorrilla/melanie_screen_GEMs), a genome-scale metabolic model of an organism or community that the file does not name. It holds 23 reactions and 27 genes.
The model file names no subsystems; reactions are grouped by the subsystem or pathway that their identifiers have in BiGG, VMH, KEGG or MetaCyc, so a group may be only a fragment of its pathway.

1. Adenylosuccinate synthase (ADSS), EC 6.3.4.4
   L-Aspartate + GTP + IMP → N6-(1,2-Dicarboxyethyl)-AMP + GDP + 2 H+ + Phosphate  (cytosol)
   Genes: NZ_CP022464_2_2599

2. Adenylsuccinate lyase (ADSL1r), EC 4.3.2.2
   N6-(1,2-Dicarboxyethyl)-AMP ⇌ AMP + Fumarate  (cytosol)
   Genes: NZ_CP022464_2_2596

3. Adenylosuccinate lyase (ADSL2r), EC 4.3.2.2
   (S)-2-[5-Amino-1-(5-phospho-D-ribosyl)imidazole-4-carboxamido]succinate ⇌ 5-Amino-1-(5-Phospho-D-ribosyl)imidazole-4-carboxamide + Fumarate  (cytosol)
   Genes: NZ_CP022464_2_2596

4. Phosphoribosylaminoimidazolecarboxamide formyltransferase (AICART), EC 2.1.2.3
   10-Formyltetrahydrofolate + 5-Amino-1-(5-Phospho-D-ribosyl)imidazole-4-carboxamide ⇌ 5-Formamido-1-(5-phospho-D-ribosyl)imidazole-4-carboxamide + 5,6,7,8-Tetrahydrofolate  (cytosol)
   Genes: NZ_CP022464_2_3235

5. IMP cyclohydrolase (IMPC), EC 3.5.4.10
   H2O + IMP ⇌ 5-Formamido-1-(5-phospho-D-ribosyl)imidazole-4-carboxamide  (cytosol)
   Genes: NZ_CP022464_2_3235

6. Phosphoribosylglycinamide formyltransferase (GARFT), EC 2.1.2.2
   10-Formyltetrahydrofolate + N1-(5-Phospho-D-ribosyl)glycinamide ⇌ N2-Formyl-N1-(5-phospho-D-ribosyl)glycinamide + H+ + 5,6,7,8-Tetrahydrofolate  (cytosol)
   Genes: NZ_CP022464_2_3767

7. Phosphoribosylformylglycinamidine synthase (PRFGS), EC 6.3.5.3
   ATP + N2-Formyl-N1-(5-phospho-D-ribosyl)glycinamide + L-Glutamine + H2O → ADP + 2-(Formamido)-N1-(5-phospho-D-ribosyl)acetamidine + L-Glutamate + H+ + Phosphate  (cytosol)
   Genes: NZ_CP022464_2_2479

8. Phosphoribosylaminoimidazole synthase (PRAIS), EC 6.3.3.1
   ATP + 2-(Formamido)-N1-(5-phospho-D-ribosyl)acetamidine → ADP + 5-amino-1-(5-phospho-D-ribosyl)imidazole + 2 H+ + Phosphate  (cytosol)
   Genes: NZ_CP022464_2_3768

9. Phosphoribosylaminoimidazole carboxylase (AIRC2), EC 6.3.4.18
   5-amino-1-(5-phospho-D-ribosyl)imidazole + ATP + Bicarbonate → 5-phosphoribosyl-5-carboxyaminoimidazole + ADP + H+ + Phosphate  (cytosol)
   Genes: NZ_CP022464_2_4991

10. Phosphoribosylaminoimidazole carboxylase (mutase rxn) (AIRC3), EC 5.4.99.18
   5-amino-1-(5-phospho-D-ribosyl)imidazole-4-carboxylate ⇌ 5-phosphoribosyl-5-carboxyaminoimidazole  (cytosol)
   Genes: NZ_CP022464_2_4991

11. Aspartate carbamoyltransferase (ASPCT), EC 2.1.3.2
   L-Aspartate + Carbamoyl phosphate → N-Carbamoyl-L-aspartate + H+ + Phosphate  (cytosol)
   Genes: NZ_CP022464_2_3247 and NZ_CP022464_2_3248

12. Dihydroorotase (DHORTS), EC 3.5.2.3
   (S)-Dihydroorotate + H2O ⇌ N-Carbamoyl-L-aspartate + H+  (cytosol)
   Genes: NZ_CP022464_2_3566 or NZ_CP022464_2_3663 or NZ_CP022464_2_5602

13. CTP synthase (glutamine) (CTPS2), EC 6.3.4.2
   ATP + L-Glutamine + H2O + UTP → ADP + CTP + L-Glutamate + 2 H+ + Phosphate  (cytosol)
   Genes: NZ_CP022464_2_1296

14. Dihydroorotic acid (menaquinone-8) (DHORD5)
   (S)-Dihydroorotate + Menaquinone 8 → Menaquinol 8 + Orotate  (cytosol)
   Genes: NZ_CP022464_2_3779

15. Orotate phosphoribosyltransferase (ORPT), EC 2.4.2.10
   Orotidine 5'-phosphate + Diphosphate ⇌ Orotate + 5-Phospho-alpha-D-ribose 1-diphosphate  (cytosol)
   Genes: NZ_CP022464_2_3778

16. Glutamine phosphoribosyldiphosphate amidotransferase (GLUPRT), EC 2.4.2.14
   L-Glutamine + H2O + 5-Phospho-alpha-D-ribose 1-diphosphate → L-Glutamate + Diphosphate + 5-Phospho-beta-D-ribosylamine  (cytosol)
   Genes: NZ_CP022464_2_2506 or NZ_CP022464_2_2595

17. Phosphoribosylglycinamide synthase (PRAGSr), EC 6.3.4.13
   ATP + Glycine + 5-Phospho-beta-D-ribosylamine ⇌ ADP + N1-(5-Phospho-D-ribosyl)glycinamide + H+ + Phosphate  (cytosol)
   Genes: NZ_CP022464_2_3766

18. Dihydoorotic acid dehydrogenase  irreversible (DHORDi), EC 1.3.99.11
   (S)-Dihydroorotate + O2 → Hydrogen peroxide + Orotate  (cytosol)
   Genes: NZ_CP022464_2_3779 and NZ_CP022464_2_3780

19. IMP dehydrogenase (IMPD), EC 1.1.1.205
   H2O + IMP + NAD+ → H+ + NADH + Xanthosine 5'-phosphate  (cytosol)
   Genes: NZ_CP022464_2_1544 or NZ_CP022464_2_4830 or NZ_CP022464_2_4881

20. GMP synthase (GMPS2), EC 6.3.5.2
   ATP + L-Glutamine + H2O + Xanthosine 5'-phosphate → AMP + L-Glutamate + GMP + 2 H+ + Diphosphate  (cytosol)
   Genes: NZ_CP022464_2_4347 or NZ_CP022464_2_470

21. Guanylate kinase  GMPdATP (GK2), EC 2.7.4.8
   DATP + GMP ⇌ DADP + GDP  (cytosol)
   Genes: NZ_CP022464_2_2731

22. Orotidine-5'-phosphate decarboxylase (OMPDC), EC 4.1.1.23
   H+ + Orotidine 5'-phosphate → CO2 + UMP  (cytosol)
   Genes: NZ_CP022464_2_3781

23. Phosphoribosylaminoimidazolesuccinocarboxamide synthase (PRASCSi), EC 6.3.2.6
   5-amino-1-(5-phospho-D-ribosyl)imidazole-4-carboxylate + L-Aspartate + ATP → (S)-2-[5-Amino-1-(5-phospho-D-ribosyl)imidazole-4-carboxamido]succinate + ADP + H+ + Phosphate  (cytosol)
   Genes: NZ_CP022464_2_2594

Genes: NZ_CP022464_2_2596, NZ_CP022464_2_2599, NZ_CP022464_2_3235, NZ_CP022464_2_4991, NZ_CP022464_2_3247, NZ_CP022464_2_3248, NZ_CP022464_2_1296, NZ_CP022464_2_3779, NZ_CP022464_2_3780, NZ_CP022464_2_3566, NZ_CP022464_2_3663, NZ_CP022464_2_5602, NZ_CP022464_2_3767, NZ_CP022464_2_2731, NZ_CP022464_2_2506, NZ_CP022464_2_2595, NZ_CP022464_2_4347, NZ_CP022464_2_470, NZ_CP022464_2_1544, NZ_CP022464_2_4830, NZ_CP022464_2_4881, NZ_CP022464_2_3781, NZ_CP022464_2_3778, NZ_CP022464_2_3766, NZ_CP022464_2_3768, NZ_CP022464_2_2594, NZ_CP022464_2_2479